29466.62 (emmamglass/PATHGENN): Cysteine and methionine metabolism
Organism: Veillonella parvula
30 reactions and 39 genes.
The model file names no subsystems; reactions are grouped by the subsystem or pathway that their identifiers have in BiGG, VMH, KEGG or MetaCyc, so a group may be only a fragment of its pathway.
Identifiers like vpr:Vpar_0948 are KEGG genes, often of other species, which seem to stand in for this genome's matching genes.

1. 5-Methylthio-5-deoxy-D-ribose-1-phosphate ketol-isomerase, EC 5.3.1.23
   methylthioribose-1-phosphate <-> methylthioribulose-1-phosphate  (cytosol)
   Genes: vpr:Vpar_0948

2. Homoserine O-Succinyltransferase, EC 2.3.1.46
   Succinyl-CoA + L-Homoserine -> O-Succinyl-L-homoserine + CoA  (cytosol)
   Genes: vpr:Vpar_0268

3. METBALT-RXN, EC 2.5.1.48, 4.3.1.-
   H2O + O-Succinyl-L-homoserine -> NH3 + Succinate + H+ + 2-Oxobutyrate  (cytosol)
   Genes: vpr:Vpar_0266

4. O-Succinylhomoserine (Thiol)-Lyase, EC 2.5.1.48, 4.2.99.9
   L-Cysteine + O-Succinyl-L-homoserine -> Succinate + H+ + (2R)-2-azaniumyl-4-{[(2R)-2-azaniumyl-2-carboxylatoethyl]sulfanyl}butanoate  (cytosol)
   Genes: vpr:Vpar_0266

5. Beta-cystathionase, EC 4.4.1.8
   (2R)-2-azaniumyl-4-{[(2R)-2-azaniumyl-2-carboxylatoethyl]sulfanyl}butanoate + H2O -> NH3 + Pyruvate + Homocysteine  (cytosol)
   Genes: fpe:Ferpe_0257 or ebv:F0358_05765 or vpr:Vpar_1720 or vpr:Vpar_0267

6. L-Cystine L-Cysteine-Lyase (Deaminating), EC 4.4.1.1, 4.4.1.8
   L-Cystine + H2O <-> Thiocysteine + NH3 + Pyruvate  (cytosol)
   Genes: fpe:Ferpe_0257 or ebv:F0358_05765 or vpr:Vpar_1720 or vpr:Vpar_0267

7. 3-Mercaptopyruvate:cyanide sulfurtransferase, EC 2.8.1.2
   Mercaptopyruvate + Sulfite <-> Pyruvate + H2S2O3  (cytosol)
   Genes: ipo:Ilyop_2771 or vpr:Vpar_1555

8. ADENOSYLHOMOCYSTEINASE-RXN, EC 3.3.1.1
   H2O + S-Adenosyl-homocysteine <-> Adenosine + Homocysteine  (cytosol)
   Genes: vpr:Vpar_0947

9. 5-Methyltetrahydrofolate:L-homocysteine S-methyltransferase, EC 2.1.1.13
   Homocysteine + 5-Methyltetrahydrofolate <-> L-Methionine + Tetrahydrofolate  (cytosol)
   Genes: daa:AKL17_2636 or eel:EUBELI_01383 or vpr:Vpar_1850

10. 2-keto-4-methylthiobutyrate transamination, EC 2.6.1.5, 2.6.1.57
   4-methylthio 2-oxobutyrate + L-Glutamate <-> L-Methionine + 2-Oxoglutarate  (cytosol)
   Genes: mdv:C5Q96_00430 or vpr:Vpar_1105

11. L-Cysteate:2-oxoglutarate aminotransferase, EC 2.6.1.1
   L-Cysteate + 2-Oxoglutarate <-> 3-Sulfopyruvate + L-Glutamate  (cytosol)
   Genes: vpr:Vpar_0075

12. 3-Sulfino-L-Alanine:2-Oxoglutarate Aminotransferase, EC 2.6.1.1
   3-Sulfinoalanine + 2-Oxoglutarate <-> 3-Sulfinopyruvate + L-Glutamate  (cytosol)
   Genes: vpr:Vpar_0075

13. CGT, EC 2.6.1.1, 2.6.1.3
   L-Glutamate + Mercaptopyruvate <-> 2-Oxoglutarate + L-Cysteine  (cytosol)
   Genes: vpr:Vpar_0075

14. L-Cysteine Hydrogen-Sulfide-Lyase (Deaminating; Pyruvate-Forming), EC 4.1.99.1, 4.4.1.1, 4.4.1.28
   H2O + L-Cysteine -> NH3 + Pyruvate + H+ + H2S  (cytosol)
   Genes: fpe:Ferpe_0257 or ebv:F0358_05765 or vpr:Vpar_1720 or mvu:Metvu_0638 or vpr:Vpar_0267

15. O-Acetyl-L-Homoserine:Hydrogen Sulfide S-(3-Amino-3-Carboxypropyl)Transferase, EC 2.5.1.49, 4.2.99.10
   H2S + O-Acetyl-L-homoserine -> Homocysteine + Acetate  (cytosol)
   Genes: vpr:Vpar_0269 or bko:CKF48_03020 or tpi:TREPR_0229

16. S-Adenosyl-L-methionine:L-homocysteine S-methyltransferase, EC 2.1.1.10
   S-Adenosyl-L-methionine + Homocysteine -> S-Adenosyl-homocysteine + L-Methionine + H+  (cytosol)
   Genes: vpr:Vpar_0359

17. DNA (cytosine-5-)-methyltransferase, EC 2.1.1.37
   DNA cytosine + S-Adenosyl-L-methionine <-> DNA 5-methylcytosine + S-Adenosyl-homocysteine + H+  (cytosol)
   Genes: ank:AnaeK_3948 or dsw:QR90_05065 or vpr:Vpar_0184

18. Methionine Adenosyltransferase, EC 2.5.1.6
   H2O + ATP + L-Methionine -> Phosphate + PPi + S-Adenosyl-L-methionine + H+  (cytosol)
   Genes: vpr:Vpar_0845

19. Adenosylmethionine Decarboxylase, EC 4.1.1.50
   S-Adenosyl-L-methionine + H+ -> S-Adenosylmethioninamine + CO2  (cytosol)
   Genes: vpr:Vpar_0438 or vat:B7L28_05010

20. Putrescine Aminopropyltransferase, EC 2.5.1.16
   Putrescine + S-Adenosylmethioninamine <-> Spermidine + H+ + 5-Methylthioadenosine  (cytosol)
   Genes: vpr:Vpar_1369

21. S-Adenosylmethioninamine:Spermidine 3-Aminopropyltransferase, EC 2.5.1.16, 2.5.1.22
   Spermine + H+ + 5-Methylthioadenosine <-> Spermidine + S-Adenosylmethioninamine  (cytosol)
   Genes: vpr:Vpar_1369

22. 5-Methyltetrahydropteroyltriglutamate---Homocysteine S-Methyltransferase, EC 2.1.1.14
   Homocysteine + 5-Methyltetrahydropteroyltri-L-glutamate -> L-Methionine + Tetrahydropteroyltri-L-glutamate  (cytosol)
   Genes: vpr:Vpar_0623

23. Cysteine Synthase, EC 2.5.1.47, 2.5.1.65
   H2S + O-Acetyl-L-serine -> Acetate + L-Cysteine  (cytosol)
   Genes: vpr:Vpar_0141 or vpr:Vpar_1580

24. O-Acetyl-L-Homoserine Succinate-Lyase (Adding Cysteine), EC 2.5.1.48
   L-Cysteine + O-Acetyl-L-homoserine -> Acetate + H+ + Cystathionine  (cytosol)
   Genes: vpr:Vpar_0266

25. (R)-2-hydroxyacid:NAD+ oxidoreductase, EC 1.1.1.272, 1.1.1.337
   (2R)-3-Sulfolactate + NAD <-> NADH + H+ + 3-Sulfopyruvate  (cytosol)
   Genes: rum:CK1_23260

26. Acetyl-CoA:L-homoserine O-acetyltransferase, EC 2.3.1.31
   Acetyl-CoA + L-Homoserine -> CoA + O-Acetyl-L-homoserine  (cytosol)
   Genes: vpr:Vpar_0268

27. Serine Acetyltransferase, EC 2.3.1.30
   Acetyl-CoA + L-Serine <-> CoA + O-Acetyl-L-serine  (cytosol)
   Genes: vpr:Vpar_0142 or tte:TTE2316

28. S-Methyl-5'-Thioadenosine:Phosphate S-Methyl-5-Thio-Alpha-D-Ribosyl-Transferase, EC 2.4.2.28
   methylthioribose-1-phosphate + Adenine -> Phosphate + 5-Methylthioadenosine  (cytosol)
   Genes: thep:DYI95_005460 or vpr:Vpar_0949

29. L-Serine hydro-lyase (deaminating), EC 4.3.1.17
   L-Serine <-> Dehydroalanine + H2O  (cytosol)
   Genes: vpr:Vpar_1523 or vpr:Vpar_1522

30. 3-Mercaptolactate:NAD+ oxidoreductase, EC 1.1.1.27
   3-Mercaptolactate + NAD <-> NADH + H+ + Mercaptopyruvate  (cytosol)
   Genes: vpr:Vpar_0498

Genes: vpr:Vpar_0269, bko:CKF48_03020, tpi:TREPR_0229, vpr:Vpar_0438, vat:B7L28_05010, vpr:Vpar_0948, vpr:Vpar_0268, mdv:C5Q96_00430, vpr:Vpar_1105, vpr:Vpar_0141, vpr:Vpar_1580, vpr:Vpar_0947, fpe:Ferpe_0257, ebv:F0358_05765, vpr:Vpar_1720, mvu:Metvu_0638, vpr:Vpar_0267, daa:AKL17_2636, eel:EUBELI_01383, vpr:Vpar_1850, vpr:Vpar_0142, tte:TTE2316, thep:DYI95_005460, vpr:Vpar_0949, vpr:Vpar_1523, vpr:Vpar_1522, vpr:Vpar_1369, vpr:Vpar_0359, ank:AnaeK_3948, dsw:QR90_05065, vpr:Vpar_0184, ipo:Ilyop_2771, vpr:Vpar_1555, vpr:Vpar_0075, vpr:Vpar_0623, vpr:Vpar_0498, rum:CK1_23260, vpr:Vpar_0266, vpr:Vpar_0845